D-galacturonate degradation I in an organism or community that the file does not name
Subsystem of Generated by homology with MetaCyc database (JunGeng/Microbiota-D3), a genome-scale metabolic model of an organism or community that the file does not name. It holds 5 reactions and 7 genes.

1. D-galacturonate isomerase (GALACTUROISOM-RXN), EC 5.3.1.12
   aldehydo-D-galacturonate <-> D-tagaturonate  (system)
   Genes: WP_008119506.1

2. tagaturonate reductase (ALTRO-OXIDOREDUCT-RXN), EC 1.1.1.58
   D-altronate + NAD+ <-> D-tagaturonate + NADH + H+  (system)
   Genes: WP_008119497.1

3. D-altronate dehydratase (ALTRODEHYDRAT-RXN), EC 4.2.1.7
   D-altronate -> 2-dehydro-3-deoxy-D-gluconate + H2O  (system)
   Genes: WP_022361505.1

4. 2-keto-3-deoxygluconate kinase;2-dehydro-3-deoxygluconokinase;2-keto-3-deoxy-gluconate kinase;2-dehydro-3-deoxy-D-gluconate kinase;2-dehydro-3-deoxygluconate kinase (DEOXYGLUCONOKIN-RXN), EC 2.7.1.178, 2.7.1.45
   2-dehydro-3-deoxy-D-gluconate + ATP -> 2-dehydro-3-deoxy-D-gluconate 6-phosphate + ADP + H+  (system)
   Genes: WP_008117049.1 or WP_008119494.1 or WP_008121163.1

5. 2-dehydro-3-deoxy-D-gluconate-6-phosphate aldolase;2-keto-3-deoxygluconate 6-phosphate aldolase;2-dehydro-3-deoxy-phosphogluconate aldolase;2-dehydro-3-deoxy-D-gluconate-6-phosphate D-glyceraldehyde-3-phosphate-lyase (pyruvate-forming) (KDPGALDOL-RXN), EC 4.1.2.55, 4.1.2.14
   2-dehydro-3-deoxy-D-gluconate 6-phosphate -> D-glyceraldehyde 3-phosphate + pyruvate  (system)
   Genes: WP_008119493.1